Nitrogen cycle - Brucella ceti TE10759-12
KEGG pathway bcet01310
Organism: Brucella ceti TE10759-12 (Prokaryotes > Bacteria > Alphaproteobacteria > Brucella)
Projected from a reference pathway through KEGG orthologs, so not all of it need apply to this organism.
Only part of this genome's gene assignments is listed here.
Class: Pathway map

## Denitrification, nitrate => nitrogen (module M00529, partly present)
Step 1: Nitrate => Nitrite. Nitrite + Acceptor + H2O <=> Nitrate + Reduced acceptor (R00798, EC 1.7.99.-). Catalysed by nitrate reductase / nitrite oxidoreductase, alpha subunit: V910_200913; nitrate reductase / nitrite oxidoreductase, beta subunit: V910_200914; nitrate reductase gamma subunit: V910_200916.
Step 2: Nitrite => Nitric oxide. Nitric oxide + H2O + Ferricytochrome c <=> Nitrite + Ferrocytochrome c + H+ (R00783, EC 1.7.2.1). Catalysed by nitrite reductase (NO-forming): V910_200953. Alternatively: Nitric oxide + H2O + Oxidized azurin <=> Nitrite + Reduced azurin + H+ (R00785, EC 1.7.2.1). Catalysed by nitrite reductase (NO-forming): V910_200953.
Step 3: Nitric oxide => Nitrous oxide. 2 Nitric oxide + 2 Ferrocytochrome c + 2 H+ <=> Nitrous oxide + 2 Ferricytochrome c + H2O (R00294, EC 1.7.2.5). Catalysed by nitric oxide reductase subunit B: V910_200963.
Step 4: Nitrous oxide => Nitrogen. Reaction R02804.

## Further reactions
  Nitrate => Nitrite. Nitrate + Hydroquinone <=> Nitrite + Quinone + H2O (R09497, EC 1.7.5.1). Catalysed by nitrate reductase / nitrite oxidoreductase, alpha subunit: V910_200913; nitrate reductase / nitrite oxidoreductase, beta subunit: V910_200914; nitrate reductase gamma subunit: V910_200916.
